Fatty acid oxidation in Homo sapiens (part 2 of 3)
Subsystem of blankName (saracardoso/Metabolic_Models), a genome-scale metabolic model of Homo sapiens. It holds 455 reactions and 65 genes.

reaction | equation | compartment | EC | gene rule | PMID
MAR06489: Transport of (S)-3-Hydroxydodecanoyl Coenzyme A from Mitochondria into the Cytosol | (S)-3-hydroxydodecanoyl-CoA [mitochondria] <-> (S)-3-hydroxydodecanoyl-CoA [cytosol] | several | - | DBI | 20511713, 11859412, 16908521, 8001684
MAR05181: Fatty Acid Beta Oxidation (C14->C14Oh), Mitochondrial | FAD + H2O + myristoyl-CoA -> (S)-3-hydroxytetradecanoyl-CoA + FADH2 | mitochondria | - | ACADVL and HADHA | 11427448
MAR06586: Transport of (S)-3-Hydroxytetradecanoyl Coenzyme A from Mitochondria into the Cytosol | (S)-3-hydroxytetradecanoyl-CoA [mitochondria] <-> (S)-3-hydroxytetradecanoyl-CoA [cytosol] | several | - | DBI | 20511713, 11859412, 16908521, 8001684
MAR05329: Fatty Acid Beta Oxidation (C16->C16Oh), Mitochondrial | FAD + H2O + palmitoyl-CoA -> FADH2 + 3-Hydroxyhexadecanoyl Coenzyme A | mitochondria | - | ACADVL and HADHA | 9510849, 10657369
MAR06491: Transport of 3-Hydroxyhexadecanoylcoa from Mitochondria into the Cytosol | 3-Hydroxyhexadecanoyl Coenzyme A [mitochondria] <-> 3-Hydroxyhexadecanoyl Coenzyme A [cytosol] | several | - | DBI | 20511713, 11859412, 16908521, 8001684
MAR05371: Fatty Acid Beta Oxidation (C18->C18Oh), Mitochondrial | FAD + H2O + stearoyl-CoA -> FADH2 + (S)-3-Hydroxyoctadecanoyl Coenzyme A | mitochondria | - | ACADVL and HADHA | 11751554
MAR06528: Transport of (S)-3-Hydroxyoctadecanoyl Coenzyme A from Mitochondria into the Cytosol | (S)-3-Hydroxyoctadecanoyl Coenzyme A [mitochondria] <-> (S)-3-Hydroxyoctadecanoyl Coenzyme A [cytosol] | several | - | DBI | 20511713, 11859412, 16908521, 8001684
MAR00874: Beta Oxidation of Fatty Acid | CoA + dihomo-gamma-linolenoyl-CoA + FAD + H2O + NAD+ -> acetyl-CoA + FADH2 + gamma-linolenoyl-CoA + H+ + NADH | mitochondria | 4.2.1.74 | ACADM or ACADS | -
MAR00799: Beta Oxidation of Fatty Acid | 5 CoA + gamma-linolenoyl-CoA + 5 H2O + 5 NAD+ + 2 O2 -> 5 acetyl-CoA + 5 H+ + 2 H2O2 + 5 NADH + octanoyl-CoA | mitochondria | 4.2.1.74 | ACADM or ACADS | -
MAR05358: Fatty Acid Beta Oxidation (C18:3->C16:3), Mitochondrial | CoA + FAD + gamma-linolenoyl-CoA + H2O + NAD+ -> acetyl-CoA + FADH2 + H+ + NADH + 4,7,10-Hexadecatrienoyl Coenzyme A | mitochondria | - | ACADVL and HADHA and HADHB | 20195903, 20490924, 17143551
MAR05195: Fatty Acid Beta Oxidation (C16:3->C16:4), Mitochondrial | FAD + 4,7,10-Hexadecatrienoyl Coenzyme A -> FADH2 + 2,4,7,10-Hexadecatetraenoyl Coenzyme A | mitochondria | - | ACADVL | 17374501
MAR05302: Fatty Acid Beta Oxidation (C16:4->C16:3), Mitochondrial | H+ + NADPH + 2,4,7,10-Hexadecatetraenoyl Coenzyme A -> NADP+ + 3,7,10-Hexadecatrienoyl Coenzyme A | mitochondria | - | DECR1 | 7818482
MAR05229: Isomerization (C16:3), Mitochondrial | 3,7,10-Hexadecatrienoyl Coenzyme A -> 2,7,10-Hexadecatrienoyl Coenzyme A | mitochondria | - | ECI1 | 15351645
MAR05208: Fatty Acid Beta Oxidation (C16:3->C14:2), Mitochondrial | CoA + H2O + NAD+ + 2,7,10-Hexadecatrienoyl Coenzyme A -> acetyl-CoA + H+ + NADH + 5,8-Tetradecadienoyl Coenzyme A | mitochondria | - | HADHA and HADHB | 20195903, 20490924, 17143551
MAR05123: Fatty Acid Beta Oxidation (C14:2->C12:2), Mitochondrial | CoA + FAD + H2O + NAD+ + 5,8-Tetradecadienoyl Coenzyme A -> acetyl-CoA + FADH2 + H+ + NADH + 3,6-Dodecadienoyl Coenzyme A | mitochondria | - | ACADVL and HADHA and HADHB | 20195903, 20490924, 17143551
MAR05075: Isomerization (C12:2), Mitochondrial | 3,6-Dodecadienoyl Coenzyme A -> 2,6-Dodecadienoyl Coenzyme A | mitochondria | - | ECI1 | 15351645
MAR05072: Fatty Acid Beta Oxidation (C12:2->C10:1), Mitochondrial | CoA + H2O + NAD+ + 2,6-Dodecadienoyl Coenzyme A -> 4-cis-decenoyl-CoA + acetyl-CoA + H+ + NADH | mitochondria | - | ECHS1 and HADH and ACAA2 | 20195903, 20490924, 17143551
MAR04003: Acyl Coenzyme A Oxidase | 4-cis-decenoyl-CoA + O2 -> 2-trans-4-cis-decadienoyl-CoA + H2O2 | mitochondria | 1.3.3.6 | ACOX1 | 11356164, 7775433
MAR04970: Reduction (C10:2->C10:1), Mitochondrial | 2-trans-4-cis-decadienoyl-CoA + H+ + NADPH -> NADP+ + trans-3-decenoyl-CoA | mitochondria | - | DECR1 | 7818482
MAR00922: Beta Oxidation Fatty Acid | (8Z,11Z,14Z,17Z)-eicosatetraenoyl-CoA + CoA + FAD + H2O + NAD+ -> (6Z,9Z,12Z,15Z)-octadecatetraenoyl-CoA + acetyl-CoA + FADH2 + H+ + NADH | mitochondria | 4.2.1.74 | ACADM or ACADS | -
MAR00818: Beta Oxidation of Fatty Acid | (6Z,9Z,12Z,15Z)-octadecatetraenoyl-CoA + 5 CoA + FAD + 5 H2O + 5 NAD+ -> 5 acetyl-CoA + FADH2 + 5 H+ + 5 NADH + octanoyl-CoA | mitochondria | 4.2.1.74 | ACADM or ACADS | -
MAR05365: Fatty Acid Beta Oxidation (C18:4->C16:4), Mitochondrial | (6Z,9Z,12Z,15Z)-octadecatetraenoyl-CoA + CoA + FAD + H2O + NAD+ -> acetyl-CoA + FADH2 + H+ + NADH + 4,7,10,13-Hexadecatetraenoyl Coenzyme A | mitochondria | - | ACADVL and HADHA and HADHB | 20195903, 20490924, 17143551
MAR05298: Fatty Acid Beta Oxidation (C16:4->C16:5), Mitochondrial | FAD + 4,7,10,13-Hexadecatetraenoyl Coenzyme A -> FADH2 + 2,4,7,10,13-Hexadecapentaenoyl Coenzyme A | mitochondria | - | ACADVL | 17374501
MAR05312: Fatty Acid Beta Oxidation (C16:5->C16:4), Mitochondrial | H+ + NADPH + 2,4,7,10,13-Hexadecapentaenoyl Coenzyme A -> NADP+ + 3,7,10,13-Hexadecatetraenoyl Coenzyme A | mitochondria | - | DECR1 | 7818482
MAR05306: Isomerization (C16:4), Mitochondrial | 3,7,10,13-Hexadecatetraenoyl Coenzyme A -> 2,7,10,13-Hexadecatetraenoyl Coenzyme A | mitochondria | - | ECI1 | 15351645
MAR05242: Fatty Acid Beta Oxidation (C16:4->C14:3), Mitochondrial | CoA + H2O + NAD+ + 2,7,10,13-Hexadecatetraenoyl Coenzyme A -> acetyl-CoA + H+ + NADH + 5,8,11-Tetradecatrienoyl Coenzyme A | mitochondria | - | HADHA and HADHB | 20195903, 20490924, 17143551
MAR00930: Beta Oxidation of Long Chain Fatty Acid | (7Z,10Z,13Z,16Z)-docosatetraenoyl-CoA + CoA + FAD + H2O + NAD+ -> acetyl-CoA + arachidonyl-CoA + FADH2 + H+ + NADH | mitochondria | 4.2.1.74 | ACADM or ACADS | -
MAR00916: Beta Oxidation of Long Chain Fatty Acid | arachidonyl-CoA + 9 CoA + 5 FAD + 9 H2O + 9 NAD+ -> 10 acetyl-CoA + 5 FADH2 + 9 H+ + 9 NADH | mitochondria | 1.3.99.3 | ACADM or ACADS | 2565344, 3035565
MAR00965: Beta Oxidation of Long Chain Fatty Acid | (4Z,7Z,10Z,13Z,16Z)-docosapentaenoyl-CoA + CoA + H2O + NAD+ + O2 -> (5Z,8Z,11Z,14Z,17Z)-eicosapentaenoyl-CoA + acetyl-CoA + H+ + H2O2 + NADH | mitochondria | 4.2.1.74 | ACADM or ACADS | -
MAR00923: Beta Oxidation of Fatty Acid | (5Z,8Z,11Z,14Z,17Z)-eicosapentaenoyl-CoA + CoA + H2O + NAD+ -> (6Z,9Z,12Z,15Z)-octadecatetraenoyl-CoA + acetyl-CoA + H+ + NADH | mitochondria | 4.2.1.74 | ACADM or ACADS | -
MAR00970: Beta Oxidation of Long Chain Fatty Acid | (4Z,7Z,10Z,13Z,16Z,19Z)-docosahexaenoyl-CoA + CoA + H2O + NAD+ -> (5Z,8Z,11Z,14Z,17Z)-eicosapentaenoyl-CoA + acetyl-CoA + H+ + NADH | mitochondria | 4.2.1.74 | ACADM or ACADS | 2565344, 3035565
MAR00975: Beta Oxidation of Long Chain Fatty Acid | (15Z)-tetracosenoyl-CoA + 3 CoA + 3 H2O + 3 NAD+ + 3 O2 -> 3 acetyl-CoA + 3 H+ + 3 H2O2 + 3 NADH + oleoyl-CoA | peroxisome | 4.2.1.74 | (ACAA1 and HSD17B4 and ACOX1) or (ACAA1 and EHHADH and ACOX1) | -
MAR03483: Acetyl Coenzyme A C-Acyltransferase | 3-oxo-all-cis-6,9,12,15,18-tetracosapentaenoyl-CoA + CoA + 2 H+ <-> acetyl-CoA + (7Z,10Z,13Z,16Z)-docosatetraenoyl-CoA | peroxisome | 2.3.1.16 | ACAA1 | 11734209
MAR00952: Beta Oxidation of Long Chain Fatty Acid | CoA + H2O + NAD+ + O2 + (7Z,10Z,13Z,16Z)-docosatetraenoyl-CoA -> acetyl-CoA + arachidonyl-CoA + H+ + H2O2 + NADH | peroxisome | 4.2.1.74 | (ACAA1 and HSD17B4 and ACOX1) or (ACAA1 and EHHADH and ACOX1) | -
MAR02123: Palmitoyl Coenzyme A:L-Carnitine O-Palmitoyltransferase | arachidonyl-CoA + L-carnitine -> CoA + arachidonyl-carnitine | peroxisome | 2.3.1.21 | CPT1A and CPT2 | 1735445, 1988962, 2355017, 6361812, 7892212
MAR00977: Beta Oxidation of Long Chain Fatty Acid | (9Z,12Z,15Z,18Z)-tetracosatetraenoyl-CoA + CoA + H2O + NAD+ + O2 -> acetyl-CoA + H+ + H2O2 + NADH + (7Z,10Z,13Z,16Z)-docosatetraenoyl-CoA | peroxisome | 4.2.1.74 | (ACAA1 and HSD17B4 and ACOX1) or (ACAA1 and EHHADH and ACOX1) | -
MAR00978: Beta Oxidation of Long Chain Fatty Acid | (9Z,12Z,15Z,18Z,21Z)-tetracosapentaenoyl-CoA + CoA + H2O + NAD+ + O2 -> acetyl-CoA + H+ + H2O2 + NADH + (7Z,10Z,13Z,16Z,19Z)-docosapentaenoyl-CoA | peroxisome | 4.2.1.74 | (ACAA1 and HSD17B4 and ACOX1) or (ACAA1 and EHHADH and ACOX1) | -
MAR00982: Beta Oxidation of Long Chain Fatty Acid | (6Z,9Z,12Z,15Z,18Z)-tetracosapentaenoyl-CoA + CoA + H2O + NAD+ + O2 -> (4Z,7Z,10Z,13Z,16Z)-docosapentaenoyl-CoA + acetyl-CoA + H+ + H2O2 + NADH | peroxisome | 4.2.1.74 | (ACAA1 and HSD17B4 and ACOX1) or (ACAA1 and EHHADH and ACOX1) | -
MAR00968: Beta Oxidation of Long Chain Fatty Acid | (4Z,7Z,10Z,13Z,16Z)-docosapentaenoyl-CoA + CoA + H2O + NAD+ + O2 -> acetyl-CoA + H+ + H2O2 + NADH + (5Z,8Z,11Z,14Z,17Z)-eicosapentaenoyl-CoA | peroxisome | 4.2.1.74 | (ACAA1 and HSD17B4 and ACOX1) or (ACAA1 and EHHADH and ACOX1) | -
MAR00927: Beta Oxidation of Long Chain Fatty Acid | CoA + H2O + NAD+ + (5Z,8Z,11Z,14Z,17Z)-eicosapentaenoyl-CoA -> acetyl-CoA + H+ + NADH + (6Z,9Z,12Z,15Z)-octadecatetraenoyl-CoA | peroxisome | 4.2.1.74 | (ACAA1 and EHHADH and ACOX1) or (ACAA1 and HSD17B4 and ACOX1) | -
MAR00833: Beta Oxidation of Long Chain Fatty Acid | 5 CoA + 5 H2O + 5 NAD+ + O2 + (6Z,9Z,12Z,15Z)-octadecatetraenoyl-CoA -> 5 acetyl-CoA + 5 H+ + H2O2 + 5 NADH + octanoyl-CoA | peroxisome | 4.2.1.74 | (ACAA1 and HSD17B4 and ACOX1) or (ACAA1 and EHHADH and ACOX1) | -
MAR06344: Fatty Acid Beta Oxidation (C8->C6), Peroxisomal | CoA + H2O + NAD+ + O2 + octanoyl-CoA -> acetyl-CoA + H+ + H2O2 + hexanoyl-CoA + NADH | peroxisome | - | ACAA1 and EHHADH and HSD17B4 and ACOX1 | 11411544
MAR06284: Fatty Acid Beta Oxidation (C6->C4), Peroxisomal | CoA + H2O + hexanoyl-CoA + NAD+ + O2 -> acetyl-CoA + butyryl-CoA + H+ + H2O2 + NADH | peroxisome | - | ACAA1 and EHHADH and HSD17B4 and ACOX1 | 11356164
MAR10377: Acylcoa Hydrolase, Peroxisome | H2O + hexanoyl-CoA -> CoA + H+ + Hexanoate (N-C6:0) | peroxisome | - | - | - Closed in the default model.
MAR05366: Fatty Acid Beta Oxidation (C18:4->C16:4), Peroxisomal | CoA + H2O + NAD+ + O2 + (6Z,9Z,12Z,15Z)-octadecatetraenoyl-CoA -> acetyl-CoA + H+ + H2O2 + NADH + 4,7,10,13-Hexadecatetraenoyl Coenzyme A | peroxisome | - | ACAA1 and EHHADH and HSD17B4 and ACOX1 | 20558530
MAR05300: Fatty Acid Beta Oxidation (C16:4->C16:5), Peroxisomal | O2 + 4,7,10,13-Hexadecatetraenoyl Coenzyme A -> H2O2 + 2,4,7,10,13-Hexadecapentaenoyl Coenzyme A | peroxisome | - | ACOX1 | 18536048, 17458872
MAR05321: Fatty Acid Beta Oxidation (C16:5->C16:4), Peroxisomal | H+ + NADPH + 2,4,7,10,13-Hexadecapentaenoyl Coenzyme A -> NADP+ + 3,7,10,13-Hexadecatetraenoyl Coenzyme A | peroxisome | - | DECR2 | 11514237
MAR05309: Isomerization (C16:4), Peroxisomal | 3,7,10,13-Hexadecatetraenoyl Coenzyme A -> 2,7,10,13-Hexadecatetraenoyl Coenzyme A | peroxisome | - | EHHADH or ECI2 | 1495956, 2303409, 10419495, 3582650
MAR05256: Fatty Acid Beta Oxidation (C16:4->C14:3), Peroxisomal | CoA + H2O + NAD+ + 2,7,10,13-Hexadecatetraenoyl Coenzyme A -> acetyl-CoA + H+ + NADH + 5,8,11-Tetradecatrienoyl Coenzyme A | peroxisome | - | ACAA1 and EHHADH and HSD17B4 | 7876265, 20558530
MAR05178: Fatty Acid Beta Oxidation (C14:3->C12:3), Peroxisomal | CoA + H2O + NAD+ + O2 + 5,8,11-Tetradecatrienoyl Coenzyme A -> acetyl-CoA + H+ + H2O2 + NADH + 3,6,9-Dodecatrienoyl Coenzyme A | peroxisome | - | ACAA1 and EHHADH and HSD17B4 and ACOX1 | 20558530
MAR05093: Isomerization (C12:3), Peroxisomal | 3,6,9-Dodecatrienoyl Coenzyme A -> 2,6,9-Dodecatrienoyl Coenzyme A | peroxisome | - | EHHADH or ECI2 | 1495956, 2303409, 10419495, 3582650
MAR05086: Fatty Acid Beta Oxidation (C12:3->C10:2), Peroxisomal | CoA + H2O + NAD+ + 2,6,9-Dodecatrienoyl Coenzyme A -> acetyl-CoA + H+ + NADH + 4,7-Decadienoyl Coenzyme A | peroxisome | - | ACAA1 and EHHADH and HSD17B4 | 20558530, 20064629
MAR04981: Fatty Acid Beta Oxidation (C10:2->C10:3), Peroxisomal | O2 + 4,7-Decadienoyl Coenzyme A -> H2O2 + 2,4,7-Decatrienoyl Coenzyme A | peroxisome | - | ACOX1 | 18536048, 17458872
MAR05017: Fatty Acid Beta Oxidation (C10:3->C10:2), Peroxisomal | H+ + NADPH + 2,4,7-Decatrienoyl Coenzyme A -> NADP+ + 3,7-Decadienoyl Coenzyme A | peroxisome | - | DECR2 | 11514237
MAR04991: Isomerization (C10:2), Peroxisomal | 3,7-Decadienoyl Coenzyme A -> 2,7-Decadienoyl Coenzyme A | peroxisome | - | EHHADH or ECI2 | 1495956, 2303409, 10419495, 3582650
MAR04987: Fatty Acid Beta Oxidation (C10:2->C8:1), Peroxisomal | CoA + H2O + NAD+ + 2,7-Decadienoyl Coenzyme A -> acetyl-CoA + H+ + NADH + 5-Octenoyl Coenzyme A | peroxisome | - | ACAA1 and EHHADH and HSD17B4 | 20558530
MAR06322: Fatty Acid Beta Oxidation (C8:1->C6:1), Peroxisomal | CoA + H2O + NAD+ + O2 + 5-Octenoyl Coenzyme A -> acetyl-CoA + H+ + H2O2 + NADH + 3-Hexenoyl Coenzyme A | peroxisome | - | ACAA1 and EHHADH and HSD17B4 and ACOX1 | 20558530
MAR06282: Isomerization (C6:1), Peroxisomal | 3-Hexenoyl Coenzyme A -> (2E)-hexenoyl-CoA | peroxisome | - | EHHADH or ECI2 | 1495956, 2303409, 10419495, 3582650
MAR06280: Fatty Acid Beta Oxidation (C6:1->C4:0), Peroxisomal | (2E)-hexenoyl-CoA + CoA + H2O + NAD+ -> acetyl-CoA + butyryl-CoA + H+ + NADH | peroxisome | - | ACAA1 and EHHADH and HSD17B4 | 20064629
MAR05382: Fatty Acid Beta Oxidation (C22:5->C22:6), Peroxisomal | (4Z,7Z,10Z,13Z,16Z)-docosapentaenoyl-CoA + O2 -> H2O2 + 2,4,7,10,13,16-Docosahexenoyl Coenzyme A | peroxisome | - | ACOX1 | 18536048, 17458872
MAR05405: Fatty Acid Beta Oxidation (C22:6->C22:5), Peroxisomal | H+ + NADPH + 2,4,7,10,13,16-Docosahexenoyl Coenzyme A -> NADP+ + 3,7,10,13,16-Docosapentenoyl Coenzyme A | peroxisome | - | DECR2 | 11514237
MAR05402: Isomerization (C22:5), Peroxisomal | 3,7,10,13,16-Docosapentenoyl Coenzyme A -> 2,7,10,13,16-Docosapentenoyl Coenzyme A | peroxisome | - | EHHADH or ECI2 | 1495956, 2303409, 10419495, 3582650
MAR05379: Fatty Acid Beta Oxidation (C22:5->C20:4), Peroxisomal | CoA + H2O + NAD+ + 2,7,10,13,16-Docosapentenoyl Coenzyme A -> acetyl-CoA + H+ + NADH + 5,8,11,14-Eicosatetraenoyl Coenzyme A | peroxisome | - | ACAA1 and EHHADH and HSD17B4 | 20064629
MAR05374: Fatty Acid Beta Oxidation (C20:4->C20:5), Peroxisomal | O2 + 5,8,11,14-Eicosatetraenoyl Coenzyme A -> H2O2 + 2,5,8,11,14-Eicosapentaenoyl Coenzyme A | peroxisome | - | ACOX1 | 18536048, 17458872
MAR05375: Fatty Acid Beta Oxidation (C20:5->C18:4), Peroxisomal | CoA + H2O + NAD+ + 2,5,8,11,14-Eicosapentaenoyl Coenzyme A -> acetyl-CoA + H+ + NADH + 3,6,9,12-Octadecatetraenoyl Coenzyme A | peroxisome | - | ACAA1 and EHHADH and HSD17B4 | 20064629
MAR05368: Isomerization (C18:4), Peroxisomal | 3,6,9,12-Octadecatetraenoyl Coenzyme A -> 2,6,9,12-Octadecatetraenoyl Coenzyme A | peroxisome | - | EHHADH or ECI2 | 1495956, 2303409, 10419495, 3582650
MAR05364: Fatty Acid Beta Oxidation (C18:4->C16:3), Peroxisomal | CoA + H2O + NAD+ + 2,6,9,12-Octadecatetraenoyl Coenzyme A -> acetyl-CoA + H+ + NADH + 4,7,10-Hexadecatrienoyl Coenzyme A | peroxisome | - | ACAA1 and EHHADH and HSD17B4 | 20064629
MAR05196: Fatty Acid Beta Oxidation (C16:3->C16:4), Peroxisomal | O2 + 4,7,10-Hexadecatrienoyl Coenzyme A -> H2O2 + 2,4,7,10-Hexadecatetraenoyl Coenzyme A | peroxisome | - | ACOX1 | 18536048, 17458872
MAR05293: Fatty Acid Beta Oxidation (C16:4->C16:3), Peroxisomal | H+ + NADPH + 2,4,7,10-Hexadecatetraenoyl Coenzyme A -> NADP+ + 3,7,10-Hexadecatrienoyl Coenzyme A | peroxisome | - | DECR2 | 11514237
MAR05235: Isomerization (C16:3), Peroxisomal | 3,7,10-Hexadecatrienoyl Coenzyme A -> 2,7,10-Hexadecatrienoyl Coenzyme A | peroxisome | - | EHHADH or ECI2 | 1495956, 2303409, 10419495, 3582650
MAR05193: Fatty Acid Beta Oxidation (C16:3->C14:2), Peroxisomal | CoA + H2O + NAD+ + 2,7,10-Hexadecatrienoyl Coenzyme A -> acetyl-CoA + H+ + NADH + 5,8-Tetradecadienoyl Coenzyme A | peroxisome | - | ACAA1 and EHHADH and HSD17B4 | 20558530
MAR05175: Fatty Acid Beta Oxidation (C14:2->C12:2), Peroxisomal | CoA + H2O + NAD+ + O2 + 5,8-Tetradecadienoyl Coenzyme A -> acetyl-CoA + H+ + H2O2 + NADH + 3,6-Dodecadienoyl Coenzyme A | peroxisome | - | ACAA1 and EHHADH and HSD17B4 and ACOX1 | 20558530
MAR05081: Isomerization (C12:2), Peroxisomal | 3,6-Dodecadienoyl Coenzyme A -> 2,6-Dodecadienoyl Coenzyme A | peroxisome | - | EHHADH or ECI2 | 1495956, 2303409, 10419495, 3582650
MAR06483: Fatty Acid Beta Oxidation (C12:2->C10:1), Peroxisomal | CoA + H2O + NAD+ + 2,6-Dodecadienoyl Coenzyme A -> 4-cis-decenoyl-CoA + acetyl-CoA + H+ + NADH | peroxisome | - | ACAA1 and EHHADH and HSD17B4 | 20558530
MAR02818: RE1519X | 4-cis-decenoyl-CoA + FAD -> 2-trans-4-cis-decadienoyl-CoA + FADH2 | peroxisome | 1.3.99.13 | ACOX3 or ACOX1 | 10407780, 11356167, 8973539 Closed in the default model.
MAR04974: Fatty Acid Beta Oxidation (C10:2->C10:1), Peroxisomal | 2-trans-4-cis-decadienoyl-CoA + H+ + NADPH -> NADP+ + trans-3-decenoyl-CoA | peroxisome | - | DECR2 | 11514237
MAR04966: Fatty Acid Beta Oxidation (C10:1->C10:2), Peroxisomal | 4-cis-decenoyl-CoA + O2 -> 2-trans-4-cis-decadienoyl-CoA + H2O2 | peroxisome | - | ACOX1 | 18536048, 17458872
MAR01001: Beta Oxidation of Long Chain Fatty Acid | (6Z,9Z,12Z,15Z,18Z,21Z)-tetracosahexaenoyl-CoA + CoA + H2O + NAD+ + O2 -> (4Z,7Z,10Z,13Z,16Z,19Z)-docosahexaenoyl-CoA + acetyl-CoA + H+ + H2O2 + NADH | peroxisome | 4.2.1.74 | (ACAA1 and HSD17B4 and ACOX1) or (ACAA1 and EHHADH and ACOX1) | -
MAR00972: Beta Oxidation of Long Chain Fatty Acid | (4Z,7Z,10Z,13Z,16Z,19Z)-docosahexaenoyl-CoA + CoA + H2O + NAD+ -> acetyl-CoA + H+ + NADH + (5Z,8Z,11Z,14Z,17Z)-eicosapentaenoyl-CoA | peroxisome | 4.2.1.74 | (ACAA1 and HSD17B4 and ACOX1) or (ACAA1 and EHHADH and ACOX1) | -
MAR01005: Beta Oxidation of Long Chain Fatty Acid | CoA + H2O + hexacosanoyl-CoA + NAD+ + O2 -> acetyl-CoA + H+ + H2O2 + NADH + tetracosanoyl-CoA | peroxisome | 4.2.1.74 | (ACAA1 and HSD17B4 and ACOX1) or (ACAA1 and EHHADH and ACOX1) | -
MAR00974: Beta Oxidation of Long Chain Fatty Acid | 2 CoA + 2 H2O + 2 NAD+ + 2 O2 + tetracosanoyl-CoA -> 2 acetyl-CoA + eicosanoyl-CoA + 2 H+ + 2 H2O2 + 2 NADH | peroxisome | 4.2.1.74 | (ACAA1 and HSD17B4 and ACOX1) or (ACAA1 and EHHADH and ACOX1) | -
MAR00872: Beta Oxidation of Long Chain Fatty Acid | CoA + eicosanoyl-CoA + H2O + NAD+ + O2 -> acetyl-CoA + H+ + H2O2 + NADH + stearoyl-CoA | peroxisome | 4.2.1.74 | (ACAA1 and HSD17B4 and ACOX1) or (ACAA1 and EHHADH and ACOX1) | -
MAR00777: Beta Oxidation of Long Chain Fatty Acid | CoA + H2O + NAD+ + O2 + stearoyl-CoA -> acetyl-CoA + H+ + H2O2 + NADH + palmitoyl-CoA | peroxisome | 2.3.1.16 | (ACAA1 and HSD17B4 and ACOX1) or (ACAA1 and EHHADH and ACOX1) | -
MAR00759: Beta Oxidation of Long Chain Fatty Acid | 4 CoA + 4 H2O + 4 NAD+ + 4 O2 + palmitoyl-CoA -> 4 acetyl-CoA + 4 H+ + 4 H2O2 + 4 NADH + octanoyl-CoA | peroxisome | 4.2.1.74 | (ACAA1 and HSD17B4 and ACOX1) or (ACAA1 and EHHADH and ACOX1) | -
MAR02121: Palmitoyl Coenzyme A:L-Carnitine O-Palmitoyltransferase | L-carnitine + palmitoyl-CoA <-> CoA + L-palmitoylcarnitine | peroxisome | 2.3.1.21 | CPT1A and CPT2 | 1735445, 1988962, 2355017, 6361812, 7892212
MAR05327: Fatty Acid Beta Oxidation (C16->C14), Peroxisomal | CoA + H2O + NAD+ + O2 + palmitoyl-CoA -> acetyl-CoA + H+ + H2O2 + myristoyl-CoA + NADH | peroxisome | - | ACAA1 and EHHADH and HSD17B4 and ACOX1 | 11411544, 7876265
MAR05180: Fatty Acid Beta Oxidation (C14->C12), Peroxisomal | CoA + H2O + myristoyl-CoA + NAD+ + O2 -> acetyl-CoA + H+ + H2O2 + lauroyl-CoA + NADH | peroxisome | - | ACAA1 and EHHADH and HSD17B4 and ACOX1 | 11411544
MAR05097: Fatty Acid Beta Oxidation (C12->C10), Peroxisomal | CoA + H2O + lauroyl-CoA + NAD+ + O2 -> acetyl-CoA + decanoyl-CoA + H+ + H2O2 + NADH | peroxisome | - | ACAA1 and EHHADH and HSD17B4 and ACOX1 | 11411544
MAR05025: Fatty Acid Beta Oxidation (C10->C8), Peroxisomal | CoA + decanoyl-CoA + H2O + NAD+ + O2 -> acetyl-CoA + H+ + H2O2 + NADH + octanoyl-CoA | peroxisome | - | ACAA1 and EHHADH and HSD17B4 and ACOX1 | 11411544
MAR05431: Fatty Acid Beta Oxidation (C24->C22), Peroxisomal | CoA + H2O + NAD+ + O2 + tetracosanoyl-CoA -> acetyl-CoA + docosanoyl-CoA + H+ + H2O2 + NADH | peroxisome | - | ACAA1 and EHHADH and HSD17B4 and ACOX1 | 2117919
MAR05421: Fatty Acid Beta Oxidation (C22->C20), Peroxisomal | CoA + docosanoyl-CoA + H2O + NAD+ + O2 -> acetyl-CoA + eicosanoyl-CoA + H+ + H2O2 + NADH | peroxisome | - | ACAA1 and EHHADH and HSD17B4 and ACOX1 | 11124748
MAR01452: Heptadecanoate Transport into the Mitochondria | heptadecanoylcarnitine [cytosol] <-> heptadecanoylcarnitine [mitochondria] | several | 1.1.1.88 | SLC25A20 | 14598172
MAR01475: Lecithin-Cholesterol Acyltransferase | cholesterol + PC-LD pool -> cholesterol-ester pool + 2-lysolecithin pool | extracellular | 2.3.1.43 | LCAT | 11435418, 11966470 Closed in the default model.
MAR01486: Transport into the Mitochondria (Carnitine) | (6Z,9Z)-octadecadienoylcarnitine [cytosol] <-> (6Z,9Z)-octadecadienoylcarnitine [mitochondria] | several | 4.4.1.5 | SLC25A20 | -
MAR01487: Transport into the Mitochondria (Carnitine) | linoleic-carnitine [cytosol] <-> linoleic-carnitine [mitochondria] | several | - | SLC25A20 | -
MAR01492: Transport into the Mitochondria (Carnitine) | gamma-linolenoylcarnitine [cytosol] <-> gamma-linolenoylcarnitine [mitochondria] | several | - | SLC25A20 | -
MAR01587: Transport into the Cytosol from Peroxisome (Carnitine) | O-propanoylcarnitine [peroxisome] -> O-propanoylcarnitine [cytosol] | several | - | - | 7654220 Closed in the default model.
MAR01588: Transport into the Mitochondria from Cytosol (Carnitine) | O-propanoylcarnitine [cytosol] <-> O-propanoylcarnitine [mitochondria] | several | - | SLC25A20 | 7654220
MAR01671: Pentadecanoate Transport into the Mitochondria | pentadecanoylcarnitine [cytosol] <-> pentadecanoylcarnitine [mitochondria] | several | 4.2.1.17 | SLC25A20 | 14598172
MAR01721: Transport into the Mitochondria (Carnitine) | (6Z,9Z,12Z,15Z)-octadecatetraenoylcarnitine [cytosol] <-> (6Z,9Z,12Z,15Z)-octadecatetraenoylcarnitine [mitochondria] | several | 2.4.99.7 | SLC25A20 | -
MAR01755: Transport into the Mitochondria (Carnitine) | (9Z,12Z,15Z,18Z,21Z)-tetracosapentaenoylcarnitine [cytosol] <-> (9Z,12Z,15Z,18Z,21Z)-tetracosapentaenoylcarnitine [mitochondria] | several | - | SLC25A20 | -
MAR01763: Transport into the Mitochondria (Carnitine) | (6Z,9Z,12Z,15Z,18Z)-tetracosapentaenoylcarnitine [cytosol] <-> (6Z,9Z,12Z,15Z,18Z)-tetracosapentaenoylcarnitine [mitochondria] | several | 3.6.1.15 | SLC25A20 | -
MAR01775: Transport into the Mitochondria (Carnitine) | (9Z,12Z,15Z,18Z)-tetracosatetraenoylcarnitine [cytosol] <-> (9Z,12Z,15Z,18Z)-tetracosatetraenoylcarnitine [mitochondria] | several | - | SLC25A20 | -
MAR01799: Transport into the Mitochondria (Carnitine) | (5Z,8Z,11Z,14Z,17Z)-eicosapentaenoylcarnitine [cytosol] <-> (5Z,8Z,11Z,14Z,17Z)-eicosapentaenoylcarnitine [mitochondria] | several | 1.11.1.7 | SLC25A20 | -
MAR01814: Transport into the Mitochondria (Carnitine) | tetradecenoylcarnitine(5) [cytosol] <-> tetradecenoylcarnitine(5) [mitochondria] | several | 2.7.1.28 | SLC25A20 | -
MAR02122: Palmitoyl Coenzyme A:L-Carnitine O-Palmitoyltransferase | L-carnitine + linoleoyl-CoA -> CoA + linoleic-carnitine | peroxisome | 2.3.1.21 | CPT1A and CPT2 | 1735445, 1988962, 2355017, 6361812, 7892212
MAR02310: Long-Chain-Fatty-Acid---Coa Ligase | ATP + CoA + palmitolate -> AMP + PPi + (2E)-hexadecenoyl-CoA | endoplasmic reticulum | 6.2.1.3 | ACSL4 or ACSL3 or ACSBG2 or SLC27A2 or ACSL1 or ACSL6 or ACSL5 | 8584017 Closed in the default model.
MAR02312: Long-Chain-Fatty-Acid---Coa Ligase | ATP + CoA + palmitolate -> AMP + PPi + (2E)-hexadecenoyl-CoA | cytosol | 6.2.1.3 | ACSL4 or ACSL3 or ACSBG2 or SLC27A2 or ACSL1 or ACSL6 or ACSL5 | 8584017
MAR02313: Long-Chain-Fatty-Acid---Coa Ligase | ATP + CoA + 8 H+ + stearidonic acid -> AMP + PPi + stearoyl-CoA | endoplasmic reticulum | 6.2.1.3 | ACSL4 or ACSL3 or ACSBG2 or SLC27A2 or ACSL1 or ACSL6 or ACSL5 | 8584017
MAR02314: Long-Chain-Fatty-Acid---Coa Ligase | ATP + CoA + linolenate -> AMP + gamma-linolenoyl-CoA + PPi | endoplasmic reticulum | 6.2.1.3 | ACSL4 or ACSL3 or ACSBG2 or SLC27A2 or ACSL1 or ACSL6 or ACSL5 | 8584017 Closed in the default model.
MAR02381: Long-Chain-Acyl Coenzyme A Dehydrogenase | 3-oxooleoyl-CoA + CoA -> acetyl-CoA + palmitoleoyl-CoA | mitochondria | 2.3.1.86 | (HADHB and ACAA2) or (ACAA1 and HADHB) | -
MAR02804: RE1516X | FAD + linoleoyl-CoA <-> FADH2 + trans,cis,cis-2,9,12-octadecatrienoyl-CoA | peroxisome | 1.3.99.13 | ACOX3 or ACOX1 | 10407780, 11356167, 8973539
MAR02808: RE1517X | cis,cis-palmito-7,10-dienoyl-CoA + FAD -> FADH2 + trans,cis,cis-2,7,10-hexadecatrienoyl-CoA | peroxisome | 1.3.99.13 | ACOX3 or ACOX1 | 10407780, 11356167, 8973539 Closed in the default model.
MAR02810: RE1518X | cis,cis-myristo-5,8-dienoyl-CoA + FAD -> FADH2 + trans-2-cis,cis-5,8-tetradecatrienoyl-CoA | peroxisome | 1.3.99.13 | ACOX3 or ACOX1 | 10407780, 11356167, 8973539 Closed in the default model.
MAR03273: Long-Chain-Fatty-Acid- Coenzyme A Ligase | ATP + CoA + palmitolate -> AMP + palmitoleoyl-CoA + PPi | mitochondria | 6.2.1.3 | ACSL4 or ACSL3 or ACSL1 or ACSL6 or ACSL5 | 10479480, 9784915 Closed in the default model.
MAR03276: RE2913X | FAD + palmitoleoyl-CoA <-> FADH2 + trans,cis-hexadeca-2,9-dienoyl-CoA | peroxisome | 1.3.99.3 | ACOX3 or ACOX1 | 1047780, 11135616, 8973539
MAR03289: RE2914X | (7Z)-tetradecenoyl-CoA + FAD -> FADH2 + trans,cis-myristo-2,7-dienoyl-CoA | peroxisome | 1.3.99.3 | ACOX3 or ACOX1 | 1047780, 11135616, 8973539 Closed in the default model.
MAR03371: Acyl Coenzyme A Oxidase | cis,cis-myristo-5,8-dienoyl-CoA + O2 -> H2O2 + trans-2-cis,cis-5,8-tetradecatrienoyl-CoA | mitochondria | 1.3.3.6 | ACOX1 | 10407780, 7775433
MAR03374: Dodecenoyl Coenzyme A Isomerase | trans-2-cis,cis-5,8-tetradecatrienoyl-CoA <-> (3E,5Z,8Z)-Tetradecatrienoyl Coenzyme A | mitochondria | 5.3.3.8 | EHHADH or ECI1 or ECI2 | 10407780, 7775433
MAR03376: RE3000M | (3E,5Z,8Z)-Tetradecatrienoyl Coenzyme A <-> Trans-2-Cis,Cis-4,8-Tetradecatrienoyl Coenzyme A | mitochondria | 2.3.1.16 | ECH1 | 10407780, 7775433
MAR03377: 2,4-Dienoyl Coenzyme A Reductase (NADPH) | H+ + NADPH + Trans-2-Cis,Cis-4,8-Tetradecatrienoyl Coenzyme A <-> NADP+ + Trans-3-Cis-8-Tetradecadienoyl Coenzyme A | mitochondria | 1.3.1.34 | DECR1 | 10407780, 7775433
MAR03378: Dodecenoyl Coenzyme A Isomerase | Trans-2-Cis-8-Tetradecadienoyl Coenzyme A <-> Trans-3-Cis-8-Tetradecadienoyl Coenzyme A | mitochondria | 5.3.3.8 | EHHADH or ECI1 or ECI2 | 10407780, 7775433
MAR03379: Enoyl Coenzyme A Hydratase | H2O + Trans-2-Cis-8-Tetradecadienoyl Coenzyme A <-> (3S)-3-Hydroxy-Cis-8-Tetradecenoyl Coenzyme A | mitochondria | 4.2.1.17 | HADHA or EHHADH or ECHS1 or HADHB | 10407780, 7775433
MAR03380: 3-Hydroxyacyl Coenzyme A Dehydrogenase | NAD+ + (3S)-3-Hydroxy-Cis-8-Tetradecenoyl Coenzyme A <-> H+ + NADH + 3-Oxo-Cis-8-Tetradecenoyl Coenzyme A | mitochondria | 1.1.1.35 | HSD17B10 or EHHADH or HSD17B4 or HADH | 10407780, 7775433
MAR03389: Phytanate- Coenzyme A Ligase | ATP + CoA + phytanic acid <-> AMP + PPi + 3(S)-Phytanoyl Coenzyme A | peroxisome | 6.2.1.24 | SLC27A2 | 11356164
MAR03384: Phytanoyl Coenzyme A Dioxygenase | AKG + O2 + 3(S)-Phytanoyl Coenzyme A -> CO2 + succinate + 3(S)-2-Hydroxyphytanoyl Coenzyme A | peroxisome | 1.14.11.18 | PHYH | 8954107
MAR03385: RE3072X | 3(S)-2-Hydroxyphytanoyl Coenzyme A <-> 2(S)-pristanal + formyl-CoA | peroxisome | 1.2.1.3 | HACL1 | 10468558
MAR03386: Long-Chain-Aldehyde Dehydrogenase | 2(S)-pristanal + H2O + NAD+ <-> 2 H+ + NADH + pristanic acid | peroxisome | 1.2.1.48 | - | 11356164, 9662422
MAR03387: Long-Chain-Fatty-Acid- Coenzyme A Ligase | ATP + CoA + pristanic acid -> (2S)-pristanoyl-CoA + AMP + PPi | peroxisome | 6.2.1.3 | ACSL4 or ACSL3 or SLC27A2 or ACSL1 or ACSL6 or ACSL5 | 11060359, 11356164 Closed in the default model.
MAR05183: Fatty Acid Activation (C15), Peroxisomal | ATP + CoA + pristanic acid -> AMP + PPi + Pristanoyl Coenzyme A | peroxisome | - | SLC27A2 | 11591435, 10198260
MAR01600: Peroxisomal Lumped Long Chain Fatty Acid Oxidation | 3 CoA + 3 H2O + 3 NAD+ + 2 O2 + Pristanoyl Coenzyme A -> acetyl-CoA + 5 H+ + 2 H2O2 + 3 NADH + 2 propanoyl-CoA + 4,8-Dimethylnonanoyl Coenzyme A | peroxisome | 3.1.4.17 | ACAA1 and ACOX3 and EHHADH and HSD17B4 | 11591435, 12814641, 15599942, 1679347, 7487879, 8188243
MAR00139: Carnitine Dimethyl Nonanoyl Transferase, Revsible, Peroxisomal | L-carnitine + 4,8-Dimethylnonanoyl Coenzyme A <-> CoA + 4,8-dimethylnonanoylcarnitine | peroxisome | 2.3.1.7 | CROT or CRAT | 15464416, 7829107
MAR01674: Peroxisomal Acyl Coenzyme A Thioesterase | H2O + Pristanoyl Coenzyme A -> CoA + H+ + pristanic acid | peroxisome | - | ACOT2 | 10944470
MAR05184: Fatty Acid Beta Oxidation (C15Br->C13Br), Peroxisomal | CoA + H2O + NAD+ + O2 + Pristanoyl Coenzyme A -> 4,8,12-trimethyltridecanoyl-CoA + H+ + H2O2 + NADH + propanoyl-CoA | peroxisome | - | ACAA1 and ACOX3 and EHHADH and HSD17B4 | 11591435
MAR05108: Fatty Acid Beta Oxidation (C13Br->C11Br), Peroxisomal | 4,8,12-trimethyltridecanoyl-CoA + CoA + H2O + NAD+ + O2 -> acetyl-CoA + H+ + H2O2 + NADH + 2,6,10-Trimethyl Undecanoyl Coenzyme A | peroxisome | - | ACAA1 and ACOX3 and EHHADH and HSD17B4 | 11591435
MAR05028: Fatty Acid Beta Oxidation (C11Br->C9Br), Peroxisomal | CoA + H2O + NAD+ + O2 + 2,6,10-Trimethyl Undecanoyl Coenzyme A -> H+ + H2O2 + NADH + propanoyl-CoA + 4,8-Dimethylnonanoyl Coenzyme A | peroxisome | - | ACAA1 and ACOX3 and EHHADH and HSD17B4 | 11591435
MAR03399: RE3110R | (6Z,9Z,12Z,15Z)-octadecatetraenoyl-CoA + H+ + malonyl-CoA -> CO2 + CoA + 3-keto-eicosa-8,11,14,17-all-cis-tetraenoyl-CoA | endoplasmic reticulum | 3.3.2.9 | ELOVL5 or ELOVL1 or ELOVL6 or ELOVL2 | 10970790
MAR03401: RE3112R | H+ + NADPH + 3-keto-eicosa-8,11,14,17-all-cis-tetraenoyl-CoA <-> NADP+ + 3(S)-hydroxy-all-cis-8,11,14,17-eicosatetraenoyl-CoA | endoplasmic reticulum | 3.1.3.59 | ELOVL1 | 10970790
MAR03402: RE3113R | 3(S)-hydroxy-all-cis-8,11,14,17-eicosatetraenoyl-CoA <-> H2O + eicosa-(2E,8Z,11Z,14Z,17Z)-pentaenoyl-CoA | endoplasmic reticulum | - | ELOVL1 | 10970790
MAR03395: RE3106R | H+ + NADPH + eicosa-(2E,8Z,11Z,14Z,17Z)-pentaenoyl-CoA <-> (8Z,11Z,14Z,17Z)-eicosatetraenoyl-CoA + NADP+ | endoplasmic reticulum | - | ELOVL1 | 10970790
MAR03500: RE3170R | (8Z,11Z,14Z,17Z)-eicosatetraenoyl-CoA + H+ + malonyl-CoA -> CO2 + CoA + 3-oxo-docosa-10,13,16,19-all-cis-tetraenoyl-CoA | endoplasmic reticulum | - | ELOVL5 or ELOVL1 or ELOVL6 or ELOVL2 | 10970790
MAR03502: RE3171R | H+ + NADPH + 3-oxo-docosa-10,13,16,19-all-cis-tetraenoyl-CoA <-> NADP+ + 3(S)-hydroxy-docosa-10,13,16,19-all-cis-tetraenoyl-CoA | endoplasmic reticulum | 6.2.1.3 | ELOVL1 | 10970790
MAR03504: RE3172R | 3(S)-hydroxy-docosa-10,13,16,19-all-cis-tetraenoyl-CoA <-> H2O + trans,cis,cis,cis,cis-2,10,13,16,19-docosapentaenoyl-CoA | endoplasmic reticulum | - | ELOVL1 | 10970790
MAR03499: RE3169R | H+ + NADPH + trans,cis,cis,cis,cis-2,10,13,16,19-docosapentaenoyl-CoA <-> 10,13,16,19-docosatetraenoyl-CoA + NADP+ | endoplasmic reticulum | 1.1.1.35 | ELOVL1 | 10970790
MAR03516: RE3174R | 10,13,16,19-docosatetraenoyl-CoA + H+ + malonyl-CoA -> CO2 + CoA + 3-oxo-tetracosa-12,15,18,21-all-cis-tetraenoyl-CoA | endoplasmic reticulum | - | ELOVL5 or ELOVL1 or ELOVL6 or ELOVL2 | 10970790
MAR03518: RE3175R | H+ + NADPH + 3-oxo-tetracosa-12,15,18,21-all-cis-tetraenoyl-CoA <-> NADP+ + 3(S)-hydroxy-tetracosa-12,15,18,21-all-cis-tetraenoyl-CoA | endoplasmic reticulum | - | ELOVL1 | 10970790
MAR03535: RE3176R | 3(S)-hydroxy-tetracosa-12,15,18,21-all-cis-tetraenoyl-CoA <-> H2O + trans,cis,cis,cis,cis-2,12,15,18,21-tetracosapentaenoyl-CoA | endoplasmic reticulum | - | ELOVL1 | 10970790